A KEGG organism pathway
Organism: Corynebacterium pseudotuberculosis 42/02-A (Prokaryotes > Bacteria > Actinomycetota > Corynebacterium)
The steps and any description are KEGG's general ones. This genome's genes are matched to them by orthology.

[Reaction sequence 1]
1. Acetyl-CoA + Oxaloacetate <=> Citrate. Citrate + CoA <=> Acetyl-CoA + H2O + Oxaloacetate (R00351, EC 2.3.3.1). Catalysed by citrate synthase: gltA (Cp4202_0599).
2. Citrate <=> Isocitrate. Citrate <=> cis-Aconitate + H2O (R01325, EC 4.2.1.3). Catalysed by aconitate hydratase A / 2-methylisocitrate dehydratase: acnA (Cp4202_1067). Then: Isocitrate <=> cis-Aconitate + H2O (R01900, EC 4.2.1.3). Catalysed by aconitate hydratase A / 2-methylisocitrate dehydratase: acnA. Alternatively: Citrate <=> Isocitrate (R01324, EC 4.2.1.3). Catalysed by aconitate hydratase A / 2-methylisocitrate dehydratase: acnA.
3. Isocitrate => 2-Oxoglutarate. Isocitrate + NADP+ <=> Oxalosuccinate + NADPH + H+ (R01899, EC 1.1.1.42). Catalysed by isocitrate dehydrogenase: icd (Cp4202_0451). Then: Oxalosuccinate <=> 2-Oxoglutarate + CO2 (R00268, EC 1.1.1.42). Catalysed by isocitrate dehydrogenase: icd. Alternatively: Isocitrate + NADP+ <=> 2-Oxoglutarate + CO2 + NADPH + H+ (R00267, EC 1.1.1.42). Catalysed by isocitrate dehydrogenase: icd.
4. 2-Oxoglutarate + Enzyme N6-(lipoyl)lysine => [Dihydrolipoyllysine-residue succinyltransferase] S-succinyldihydrolipoyllysine. 2-Oxoglutarate + Thiamin diphosphate <=> 3-Carboxy-1-hydroxypropyl-ThPP + CO2 (R00621, EC 1.2.4.2). Catalysed by multifunctional 2-oxoglutarate metabolism enzyme: odhA (Cp4202_0788). Then: 3-Carboxy-1-hydroxypropyl-ThPP + Enzyme N6-(lipoyl)lysine <=> [Dihydrolipoyllysine-residue succinyltransferase] S-succinyldihydrolipoyllysine + Thiamin diphosphate (R03316, EC 1.2.4.2). Catalysed by multifunctional 2-oxoglutarate metabolism enzyme: odhA. Alternatively: 2-Oxoglutarate + Enzyme N6-(lipoyl)lysine <=> [Dihydrolipoyllysine-residue succinyltransferase] S-succinyldihydrolipoyllysine + CO2 (R01700, EC 1.2.4.2). Catalysed by multifunctional 2-oxoglutarate metabolism enzyme: odhA.
5. [Dihydrolipoyllysine-residue succinyltransferase] S-succinyldihydrolipoyllysine <=> Succinyl-CoA + Enzyme N6-(dihydrolipoyl)lysine. Succinyl-CoA + Enzyme N6-(dihydrolipoyl)lysine <=> CoA + [Dihydrolipoyllysine-residue succinyltransferase] S-succinyldihydrolipoyllysine (R02570, EC 2.3.1.61). Catalysed by multifunctional 2-oxoglutarate metabolism enzyme: odhA.
6. Enzyme N6-(dihydrolipoyl)lysine <=> Enzyme N6-(lipoyl)lysine. Enzyme N6-(dihydrolipoyl)lysine + NAD+ <=> Enzyme N6-(lipoyl)lysine + NADH + H+ (R07618, EC 1.8.1.4). Catalysed by dihydrolipoyl dehydrogenase: lpd (Cp4202_0237).
7. Succinyl-CoA <=> Succinate. Succinyl-CoA + Acetate <=> Acetyl-CoA + Succinate (R10343, EC 2.8.3.18). Catalysed by succinyl-CoA:acetate CoA-transferase: cat1 (Cp4202_1696).
8. Succinate <=> Fumarate. Quinone + Succinate <=> Hydroquinone + Fumarate (R02164, EC 1.3.5.1). Catalysed by succinate dehydrogenase flavoprotein subunit: sdhA (Cp4202_0240); succinate dehydrogenase iron-sulfur subunit: sdhB (Cp4202_0241); succinate dehydrogenase cytochrome b subunit: sdhC (Cp4202_0239).
9. Fumarate <=> (S)-Malate. (S)-Malate <=> Fumarate + H2O (R01082, EC 4.2.1.2). Catalysed by fumarate hydratase, class II: fumC (Cp4202_0727).
10. (S)-Malate => Oxaloacetate. (S)-Malate + NAD+ <=> Oxaloacetate + NADH + H+ (R00342, EC 1.1.1.37). Catalysed by malate dehydrogenase: mdh (Cp4202_1585). Alternatively: (S)-Malate + Quinone <=> Oxaloacetate + Hydroquinone (R00361, EC 1.1.5.4). Catalysed by malate dehydrogenase (quinone): mqo (Cp4202_1282).

[Reaction sequence 2]
1. Pyruvate + Thiamin diphosphate => 2-(alpha-Hydroxyethyl)thiamine diphosphate. Pyruvate + Thiamin diphosphate <=> 2-(alpha-Hydroxyethyl)thiamine diphosphate + CO2 (R00014, EC 1.2.4.1). Catalysed by pyruvate dehydrogenase E1 component: aceE (Cp4202_1488).
2. 2-(alpha-Hydroxyethyl)thiamine diphosphate + Enzyme N6-(lipoyl)lysine <=> [Dihydrolipoyllysine-residue acetyltransferase] S-acetyldihydrolipoyllysine + Thiamin diphosphate (R03270, EC 1.2.4.1). Catalysed by pyruvate dehydrogenase E1 component: aceE.
3. [Dihydrolipoyllysine-residue acetyltransferase] S-acetyldihydrolipoyllysine <=> Acetyl-CoA + Enzyme N6-(dihydrolipoyl)lysine. Acetyl-CoA + Enzyme N6-(dihydrolipoyl)lysine <=> CoA + [Dihydrolipoyllysine-residue acetyltransferase] S-acetyldihydrolipoyllysine (R02569, EC 2.3.1.12). Catalysed by pyruvate dehydrogenase E2 component (dihydrolipoyllysine-residue acetyltransferase): aceF (Cp4202_1425).
- Alternative to steps 1-3: Pyruvate => Acetyl-CoA. Pyruvate + CoA + NAD+ <=> Acetyl-CoA + CO2 + NADH + H+ (R00209, EC 1.2.1.104). Catalysed by pyruvate dehydrogenase E1 component: aceE; dihydrolipoyl dehydrogenase: lpd; pyruvate dehydrogenase E2 component (dihydrolipoyllysine-residue acetyltransferase): aceF.
4. Enzyme N6-(dihydrolipoyl)lysine <=> Enzyme N6-(lipoyl)lysine. Reaction R07618 (lpd), as in step 6 of reaction sequence 1.

[Further reactions]
- Oxaloacetate => Phosphoenolpyruvate. GTP + Oxaloacetate <=> GDP + Phosphoenolpyruvate + CO2 (R00431, EC 4.1.1.32). Catalysed by phosphoenolpyruvate carboxykinase (GTP): pckG (Cp4202_1936).
- Oxaloacetate => Phosphoenolpyruvate. ITP + Oxaloacetate <=> IDP + Phosphoenolpyruvate + CO2 (R00726, EC 4.1.1.32). Catalysed by phosphoenolpyruvate carboxykinase (GTP): pckG.
- Pyruvate => Oxaloacetate. ATP + Pyruvate + HCO3- <=> ADP + Orthophosphate + Oxaloacetate (R00344, EC 6.4.1.1). Catalysed by pyruvate carboxylase: pyc (Cp4202_0468).

Name of this pathway: Citrate cycle (TCA cycle) - Corynebacterium pseudotuberculosis 42/02-A
KEGG pathway cos00020
Class: Metabolism > Carbohydrate metabolism

[Modules complete in this genome]
- Citrate cycle, first carbon oxidation, oxaloacetate => 2-oxoglutarate (M00010)
- Citrate cycle, second carbon oxidation, 2-oxoglutarate => oxaloacetate (M00011)
- Gluconeogenesis, oxaloacetate => fructose-6P (M00003)
- Citrate cycle (TCA cycle, Krebs cycle) (M00009)
- Pyruvate oxidation, pyruvate => acetyl-CoA (M00307)
